Methionine Metabolism in Corynebacterium glutamicum ATCC 13032
Subsystem of No description (dengxiao01/model_contorl), a genome-scale metabolic model of Corynebacterium glutamicum ATCC 13032. It holds 3 reactions and 3 genes.
The model file names no subsystems; reactions are grouped by the subsystem or pathway that their identifiers have in BiGG, VMH, KEGG or MetaCyc, so a group may be only a fragment of its pathway.

1. mnxr188373, EC 2.5.1.6
   (S)-S-adenosyl-L-methionine + diphosphate + phosphate ⇌ ATP + L-methionine + H2O  (generic compartment 1)
   Genes: metK;Cgl1603;cg1806

2. mnxr145603, EC 2.1.1.14
   tetrahydropteroyltri-L-glutamate + L-methionine ⇌ L-homocysteine + 5-methyltetrahydropteroyltri-L-glutamate  (generic compartment 1)
   Genes: metE;Cgl1139;cg1290

3. mnxr190611, EC 3.3.1.1
   S-adenosyl-L-homocysteine + H2O ⇌ adenosine + L-homocysteine  (generic compartment 1)
   Genes: ahcY;sahH;Cgl0752;cg0860